# Metabolic pathways - Phyllobacterium zundukense (part 7 of 10)
KEGG pathway pht01100
Organism: Phyllobacterium zundukense (Prokaryotes > Bacteria > Alphaproteobacteria > Phyllobacterium)
Genes are placed on KEGG's reference pathway by orthology. The organism may not use every step.

Further reactions:
* Methanol <=> Formaldehyde. Methanol + 2 Ferricytochrome cL <=> Formaldehyde + 2 Ferrocytochrome cL + 2 H+ (R01146, EC 1.1.2.10). Catalysed by lanthanide-dependent methanol dehydrogenase: BLM14_23910.
* D-Glucose 1-phosphate <=> D-Glucose 6-phosphate (R08639, EC 5.4.2.2). Catalysed by phosphoglucomutase: BLM14_16530.
* D-Arginine <=> 5-Guanidino-2-oxopentanoate. D-Arginine + Acceptor + H2O <=> 5-Guanidino-2-oxopentanoate + Ammonia + Reduced acceptor (R11018, EC 1.4.99.6). Catalysed by D-arginine dehydrogenase: BLM14_28370.
* UDP-glucuronate <=> UDP-D-galacturonate (R01385, EC 5.1.3.6). Catalysed by UDP-glucuronate 4-epimerase: BLM14_13055.
* Hexadecanoic acid <=> Palmitoyl-CoA. ATP + Hexadecanoic acid + CoA <=> AMP + Palmitoyl-CoA + Diphosphate (R01280, EC 6.2.1.3). Catalysed by long-chain-fatty-acid---CoA ligase: BLM14_14550, BLM14_16955, BLM14_27730.
* Ubiquinone + NADH + H+ => Ubiquinol + NAD+. Ubiquinone + NADH + H+ + 4 H+ <=> Ubiquinol + NAD+ + 4 H+ (R11945, EC 7.1.1.2). Catalysed by NADH-quinone oxidoreductase subunit A: BLM14_10390, BLM14_24530; NADH-quinone oxidoreductase subunit B: BLM14_10385, BLM14_24525; NADH-quinone oxidoreductase subunit C: BLM14_10380, BLM14_24520; NADH-quinone oxidoreductase subunit D: BLM14_10375, BLM14_24515; NADH-quinone oxidoreductase subunit E: BLM14_10360, BLM14_10370, BLM14_24510; NADH-quinone oxidoreductase subunit F: BLM14_10365, BLM14_24505; NADH-quinone oxidoreductase subunit G: BLM14_10355, BLM14_24500; NADH-quinone oxidoreductase subunit H: BLM14_10350, BLM14_24485; NADH-quinone oxidoreductase subunit I: BLM14_10345, BLM14_24490; NADH-quinone oxidoreductase subunit J: BLM14_10340, BLM14_24565; NADH-quinone oxidoreductase subunit K: BLM14_10335, BLM14_24560; NADH-quinone oxidoreductase subunit L: BLM14_10330; NADH-quinone oxidoreductase subunit M: BLM14_10325, BLM14_24540; NADH-quinone oxidoreductase subunit N: BLM14_10320, BLM14_24535.
* D-Ribose 5-phosphate <=> 5-Phospho-alpha-D-ribose 1-diphosphate. ATP + D-Ribose 5-phosphate <=> AMP + 5-Phospho-alpha-D-ribose 1-diphosphate (R01049, EC 2.7.6.1). Catalysed by ribose-phosphate pyrophosphokinase: BLM14_04005.
* Thiosulfate <=> Sulfate. Thiosulfate + 5 H2O + 8 Ferricytochrome c <=> 2 Sulfate + 8 Ferrocytochrome c + 10 H+ (R10151). Catalysed by sulfur-oxidizing protein SoxY: BLM14_19730, BLM14_23920; sulfur-oxidizing protein SoxZ: BLM14_19725.
* Hydrogen sulfide <=> Sulfur. Hydrogen sulfide + 2 Ferricytochrome c <=> Sulfur + 2 Ferrocytochrome c + 2 H+ (R09499, EC 1.8.2.3). Catalysed by sulfide dehydrogenase [flavocytochrome c] flavoprotein chain: BLM14_19715.
* 2-Oxoadipate <=> Glutaryl-CoA. 2-Oxoadipate + CoA + NAD+ <=> Glutaryl-CoA + CO2 + NADH + H+ (R01933, EC 1.2.1.-). Catalysed by dihydrolipoyl dehydrogenase: BLM14_07855, BLM14_08420, BLM14_19235; 2-oxoglutarate dehydrogenase E2 component (dihydrolipoamide succinyltransferase): BLM14_19215.
* 3-Dehydroshikimate <=> 3,4-Dihydroxybenzoate. 3-Dehydroshikimate <=> 3,4-Dihydroxybenzoate + H2O (R01627, EC 4.2.1.118). Catalysed by 3-dehydroshikimate dehydratase: BLM14_17555, BLM14_19960.
* 6-Deoxy-6-sulfo-D-fructose <=> 6-Deoxy-6-sulfo-D-fructose 1-phosphate. ATP + 6-Deoxy-6-sulfo-D-fructose <=> ADP + 6-Deoxy-6-sulfo-D-fructose 1-phosphate (R10970, EC 2.7.1.184). Catalysed by sulfofructose kinase: BLM14_23615.
* Malonyl-[acyl-carrier protein] + Hexadecanoyl-[acp] <=> 3-Oxostearoyl-[acp]. Hexadecanoyl-[acp] + Malonyl-[acyl-carrier protein] <=> 3-Oxostearoyl-[acp] + Acyl-carrier protein + CO2 (R07762, EC 2.3.1.179, 2.3.1.41). Catalysed by 3-oxoacyl-[acyl-carrier-protein] synthase I: BLM14_15695; 3-oxoacyl-[acyl-carrier-protein] synthase II: BLM14_05670, BLM14_05675, BLM14_11330.
* 3-Oxostearoyl-[acp] <=> (3R)-3-Hydroxyoctadecanoyl-[acyl-carrier protein]. 3-Oxostearoyl-[acp] + NADPH + H+ <=> (3R)-3-Hydroxyoctadecanoyl-[acyl-carrier protein] + NADP+ (R07763, EC 1.1.1.100). Catalysed by 3-oxoacyl-[acyl-carrier protein] reductase: BLM14_00050, BLM14_03495, BLM14_11340, fabG, BLM14_18040, BLM14_18085, BLM14_22105, BLM14_25600, BLM14_26730.
* (3R)-3-Hydroxyoctadecanoyl-[acyl-carrier protein] <=> (2E)-Octadecenoyl-[acp]. (3R)-3-Hydroxyoctadecanoyl-[acyl-carrier protein] <=> (2E)-Octadecenoyl-[acp] + H2O (R07764, EC 2.3.1.-, 4.2.1.-). Catalysed by 3-hydroxyacyl-[acyl-carrier-protein] dehydratase: BLM14_08250.
* (2E)-Octadecenoyl-[acp] <=> Octadecanoyl-[acyl-carrier protein]. (2E)-Octadecenoyl-[acp] + NADH + H+ <=> Octadecanoyl-[acyl-carrier protein] + NAD+ (R07765, EC 1.3.1.9). Catalysed by enoyl-[acyl-carrier protein] reductase I: BLM14_13245, BLM14_15700.
* Retinol <=> Retinal. Retinol + NAD+ <=> Retinal + NADH + H+ (R02124, EC 1.1.1.1). Catalysed by S-(hydroxymethyl)glutathione dehydrogenase / alcohol dehydrogenase: BLM14_16475; alcohol dehydrogenase, propanol-preferring: BLM14_18180.
* CoA <=> Acyl-carrier protein. CoA + Apo-[acyl-carrier protein] <=> Adenosine 3',5'-bisphosphate + Acyl-carrier protein (R01625, EC 2.7.8.7, 2.7.8.-). Catalysed by holo-[acyl-carrier protein] synthase: BLM14_11630; 4'-phosphopantetheinyl transferase: BLM14_29935.
* Pantetheine 4'-phosphate <=> Dephospho-CoA. Dephospho-CoA + H2O <=> Pantetheine 4'-phosphate + AMP (R03036, EC 3.6.1.9). Catalysed by nucleoside triphosphate diphosphatase: BLM14_08595.
* Acetyl-CoA <=> Malonyl-CoA. Malonyl-CoA <=> Acetyl-CoA + CO2 (R00233, EC 4.1.1.9). Catalysed by malonyl-CoA decarboxylase: BLM14_25070.
* Acetoacetyl-CoA <=> Acetoacetate. Succinyl-CoA + Acetoacetate <=> Succinate + Acetoacetyl-CoA (R00410, EC 2.8.3.5). Catalysed by 3-oxoacid CoA-transferase subunit A: BLM14_30035; 3-oxoacid CoA-transferase subunit B: BLM14_30040.
* Acetoacetyl-CoA <=> Acetoacetate. ATP + Acetoacetate + CoA <=> AMP + Diphosphate + Acetoacetyl-CoA (R01357, EC 6.2.1.16). Catalysed by acetoacetyl-CoA synthetase: BLM14_25670.
* Acetoacetyl-CoA <=> (S)-3-Hydroxybutanoyl-CoA. (S)-3-Hydroxybutanoyl-CoA + NADP+ <=> Acetoacetyl-CoA + NADPH + H+ (R01976, EC 1.1.1.157). Catalysed by 3-hydroxybutyryl-CoA dehydrogenase: BLM14_02255.
* (S)-3-Hydroxybutanoyl-CoA <=> (R)-3-Hydroxybutanoyl-CoA (R03276, EC 5.1.2.3). Catalysed by 3-hydroxyacyl-CoA dehydrogenase / enoyl-CoA hydratase / 3-hydroxybutyryl-CoA epimerase: BLM14_15070.
* (R)-3-Hydroxybutanoyl-CoA <=> Poly-beta-hydroxybutyrate. n (R)-3-Hydroxybutanoyl-CoA <=> Poly-beta-hydroxybutyrate + n CoA (R04254, EC 2.3.1.304). Catalysed by poly[(R)-3-hydroxyalkanoate] polymerase subunit PhaC: BLM14_07790.
* Poly-beta-hydroxybutyrate <=> (R)-3-((R)-3-Hydroxybutanoyloxy)butanoate. Poly-beta-hydroxybutyrate + H2O <=> Poly[(R)-3-hydroxybutanoate]x + (R)-3-((R)-3-Hydroxybutanoyloxy)butanoate (R05118, EC 3.1.1.75). Catalysed by poly(3-hydroxybutyrate) depolymerase: BLM14_18535.
* 3-Oxopropanoate <=> beta-Alanine. L-Alanine + 3-Oxopropanoate <=> Pyruvate + beta-Alanine (R00907, EC 2.6.1.18). Catalysed by beta-alanine--pyruvate transaminase: BLM14_17840, BLM14_30020.
* 3-Oxopropanoate <=> beta-Alanine. beta-Alanine + 2-Oxoglutarate <=> 3-Oxopropanoate + L-Glutamate (R00908, EC 2.6.1.19). Catalysed by 4-aminobutyrate aminotransferase / (S)-3-amino-2-methylpropionate transaminase / 5-aminovalerate transaminase: BLM14_26820.
* Methylmalonate <=> (R)-Methylmalonyl-CoA. Methylmalonate + CoA + ATP <=> (R)-Methylmalonyl-CoA + AMP + Diphosphate (R03383, EC 6.2.1.-). Catalysed by malonyl-CoA/methylmalonyl-CoA synthetase: BLM14_25065.
* Propanoyl-CoA <=> Enzyme N6-(S-propyldihydrolipoyl)lysine. Propanoyl-CoA + Enzyme N6-(dihydrolipoyl)lysine <=> CoA + Enzyme N6-(S-propyldihydrolipoyl)lysine (R10998, EC 2.3.1.168). Catalysed by 2-oxoisovalerate dehydrogenase E2 component (dihydrolipoyl transacylase): BLM14_07850.
* Fumarate <=> L-Aspartate. L-Aspartate <=> Fumarate + Ammonia (R00490, EC 4.3.1.1). Catalysed by aspartate ammonia-lyase: aspA (BLM14_27095).
* L-Glutamate <=> L-Glutamine. L-Glutamine + H2O <=> L-Glutamate + Ammonia (R00256, EC 3.5.1.2, 6.3.5.5). Catalysed by glutaminase: BLM14_06480; carbamoyl-phosphate synthase large subunit: BLM14_04275; carbamoyl-phosphate synthase small subunit: BLM14_04315; phosphoribosylformylglycinamidine synthase subunit PurQ / glutaminase: BLM14_06555.
* L-Glutamate <=> D-Glutamate (R00260, EC 5.1.1.3). Catalysed by glutamate racemase: BLM14_06445.
* 2-Oxoglutarate <=> L-Glutamate. 2 L-Glutamate + NADP+ <=> L-Glutamine + 2-Oxoglutarate + NADPH + H+ (R00114, EC 1.4.1.13). Catalysed by glutamate synthase (NADPH) large chain: BLM14_02925; glutamate synthase (NADPH) small chain: gltD.
* L-Glutamate <=> (S)-1-Pyrroline-5-carboxylate. (S)-1-Pyrroline-5-carboxylate + NAD+ + 2 H2O <=> L-Glutamate + NADH + H+ (R00707, EC 1.2.1.88). Catalysed by RHH-type transcriptional regulator, proline utilization regulon repressor / proline dehydrogenase / delta 1-pyrroline-5-carboxylate dehydrogenase: BLM14_03830.
* 2-Oxoglutarate <=> L-Glutamate. L-Glutamate + NAD+ + H2O <=> 2-Oxoglutarate + Ammonia + NADH + H+ (R00243, EC 1.4.1.2). Catalysed by glutamate dehydrogenase: BLM14_00125.
* Glyoxylate <=> 2-Hydroxy-3-oxopropanoate. 2 Glyoxylate <=> 2-Hydroxy-3-oxopropanoate + CO2 (R00013, EC 4.1.1.47). Catalysed by tartronate-semialdehyde synthase: BLM14_23635.
* Glyoxylate <=> Glycolate. Glycolate + NADP+ <=> Glyoxylate + NADPH + H+ (R00465, EC 1.1.1.79). Catalysed by glyoxylate/hydroxypyruvate reductase: BLM14_15410, BLM14_20645, BLM14_29335.
* (4R)-4-Hydroxy-2-oxoglutarate <=> L-erythro-4-Hydroxyglutamate. L-erythro-4-Hydroxyglutamate + 2-Oxoglutarate <=> (4R)-4-Hydroxy-2-oxoglutarate + L-Glutamate (R05052, EC 2.6.1.1). Catalysed by aspartate aminotransferase: BLM14_04240, BLM14_22935, BLM14_26355.
* L-erythro-4-Hydroxyglutamate <=> L-1-Pyrroline-3-hydroxy-5-carboxylate. L-1-Pyrroline-3-hydroxy-5-carboxylate + NAD+ + 2 H2O <=> L-erythro-4-Hydroxyglutamate + NADH + H+ (R04444, EC 1.2.1.88). Catalysed by RHH-type transcriptional regulator, proline utilization regulon repressor / proline dehydrogenase / delta 1-pyrroline-5-carboxylate dehydrogenase: BLM14_03830.
* L-erythro-4-Hydroxyglutamate <=> L-1-Pyrroline-3-hydroxy-5-carboxylate. L-1-Pyrroline-3-hydroxy-5-carboxylate + NADP+ + 2 H2O <=> L-erythro-4-Hydroxyglutamate + NADPH + H+ (R04445, EC 1.2.1.88). Catalysed by RHH-type transcriptional regulator, proline utilization regulon repressor / proline dehydrogenase / delta 1-pyrroline-5-carboxylate dehydrogenase: BLM14_03830.
* L-erythro-4-Hydroxyglutamate <=> L-4-Hydroxyglutamate semialdehyde. L-erythro-4-Hydroxyglutamate + NADH + H+ <=> L-4-Hydroxyglutamate semialdehyde + NAD+ + H2O (R05051, EC 1.2.1.88). Catalysed by RHH-type transcriptional regulator, proline utilization regulon repressor / proline dehydrogenase / delta 1-pyrroline-5-carboxylate dehydrogenase: BLM14_03830.
* (4R)-4-Hydroxy-2-oxoglutarate <=> L-erythro-4-Hydroxyglutamate. D-Aspartate + (4R)-4-Hydroxy-2-oxoglutarate <=> Oxaloacetate + L-erythro-4-Hydroxyglutamate (R05053, EC 2.6.1.21). Catalysed by D-alanine transaminase: BLM14_08580, BLM14_26365.
* Glyoxylate <=> Glycolate. Glycolate + Acceptor <=> Glyoxylate + Reduced acceptor (R00476, EC 1.1.99.14). Catalysed by glycolate dehydrogenase FAD-linked subunit: BLM14_14105; glycolate dehydrogenase FAD-binding subunit: BLM14_14100; glycolate dehydrogenase iron-sulfur subunit: BLM14_14095.
* Pyridoxine <=> Pyridoxine phosphate. ATP + Pyridoxine <=> ADP + Pyridoxine phosphate (R01909, EC 2.7.1.35). Catalysed by pyridoxine kinase: BLM14_00100.
* Hydroxypyruvate <=> 2-Hydroxy-3-oxopropanoate (R01394, EC 5.3.1.22). Catalysed by hydroxypyruvate isomerase: BLM14_23630.
* Glycine <=> L-2-Amino-3-oxobutanoic acid. Acetyl-CoA + Glycine <=> CoA + L-2-Amino-3-oxobutanoic acid (R00371, EC 2.3.1.29). Catalysed by glycine C-acetyltransferase: BLM14_29195.
* Glycine <=> L-Threonine. L-Threonine <=> Glycine + Acetaldehyde (R00751, EC 4.1.2.48). Catalysed by threonine aldolase: BLM14_02920.
* L-Threonine <=> L-2-Amino-3-oxobutanoic acid. L-Threonine + NAD+ <=> L-2-Amino-3-oxobutanoic acid + NADH + H+ (R01465, EC 1.1.1.103). Catalysed by threonine 3-dehydrogenase: BLM14_29200.
* L-Aspartate <=> D-Aspartate (R00491, EC 5.1.1.13). Catalysed by aspartate racemase: BLM14_04285.
* Acetate <=> Acetyl adenylate. ATP + Acetate <=> Diphosphate + Acetyl adenylate (R00316, EC 6.2.1.1). Catalysed by acetyl-CoA synthetase: BLM14_00170.
* Acetyl adenylate <=> Acetyl-CoA. Acetyl adenylate + CoA <=> AMP + Acetyl-CoA (R00236, EC 6.2.1.1). Catalysed by acetyl-CoA synthetase: BLM14_00170.
* Acetaldehyde <=> Acetate. Acetaldehyde + NAD+ + H2O <=> Acetate + NADH + H+ (R00710, EC 1.2.1.3). Catalysed by aldehyde dehydrogenase (NAD+): BLM14_07945, BLM14_08100, BLM14_14350, BLM14_20655, BLM14_23400.
* Acetaldehyde <=> Acetate. Acetaldehyde + NADP+ + H2O <=> Acetate + NADPH + H+ (R00711, EC 1.2.1.-). Catalysed by aldehyde dehydrogenase: BLM14_08520, BLM14_25745.
* Phosphonoacetate <=> Acetate. Phosphonoacetate + H2O <=> Acetate + Orthophosphate (R00318, EC 3.11.1.2). Catalysed by phosphonoacetate hydrolase: BLM14_26045.
* Methylphosphonate <=> alpha-D-Ribose 1-methylphosphonate 5-triphosphate. ATP + Methylphosphonate <=> alpha-D-Ribose 1-methylphosphonate 5-triphosphate + Adenine (R10185, EC 2.7.8.37). Catalysed by alpha-D-ribose 1-methylphosphonate 5-triphosphate synthase subunit PhnL: BLM14_05745; alpha-D-ribose 1-methylphosphonate 5-triphosphate synthase subunit PhnI: BLM14_05730; alpha-D-ribose 1-methylphosphonate 5-triphosphate synthase subunit PhnH: BLM14_05725; alpha-D-ribose 1-methylphosphonate 5-triphosphate synthase subunit PhnG: BLM14_05720.
* alpha-D-Ribose 1-methylphosphonate 5-triphosphate <=> alpha-D-Ribose 1-methylphosphonate 5-phosphate. alpha-D-Ribose 1-methylphosphonate 5-triphosphate + H2O <=> alpha-D-Ribose 1-methylphosphonate 5-phosphate + Diphosphate (R10186, EC 3.6.1.63). Catalysed by alpha-D-ribose 1-methylphosphonate 5-triphosphate diphosphatase: BLM14_05780.
* alpha-D-Ribose 1-methylphosphonate 5-phosphate <=> alpha-D-Ribose 1,2-cyclic phosphate 5-phosphate. alpha-D-Ribose 1-methylphosphonate 5-phosphate + S-Adenosyl-L-methionine + Reduced acceptor <=> alpha-D-Ribose 1,2-cyclic phosphate 5-phosphate + Methane + L-Methionine + 5'-Deoxyadenosine + Acceptor (R10204, EC 4.7.1.1). Catalysed by alpha-D-ribose 1-methylphosphonate 5-phosphate C-P lyase: BLM14_05735.
* alpha-D-Ribose 1,2-cyclic phosphate 5-phosphate <=> D-Ribose 1,5-bisphosphate. alpha-D-Ribose 1,2-cyclic phosphate 5-phosphate + H2O <=> D-Ribose 1,5-bisphosphate (R10205, EC 3.1.4.55). Catalysed by phosphoribosyl 1,2-cyclic phosphate phosphodiesterase: BLM14_08690.
* D-Ribose 1,5-bisphosphate <=> 5-Phospho-alpha-D-ribose 1-diphosphate. D-Ribose 1,5-bisphosphate + ATP <=> 5-Phospho-alpha-D-ribose 1-diphosphate + ADP (R06836, EC 2.7.4.23). Catalysed by ribose 1,5-bisphosphokinase: BLM14_05785.
* (S)-Lactate <=> Lactoyl-CoA. Lactoyl-CoA + Propanoate <=> (S)-Lactate + Propanoyl-CoA (R01449, EC 2.8.3.1). Catalysed by propionate CoA-transferase: BLM14_17660.
* Pyruvate <=> (R)-Lactate. (R)-Lactate + 2 Ferricytochrome c <=> Pyruvate + 2 Ferrocytochrome c + 2 H+ (R00197, EC 1.1.2.4). Catalysed by D-lactate dehydrogenase (cytochrome): BLM14_05005.
* Acetyl phosphate <=> Acetate. Acetyl phosphate + H2O <=> Acetate + Orthophosphate (R00317, EC 3.6.1.7). Catalysed by acylphosphatase: BLM14_24100.
* Pyruvate <=> Acetyl-CoA. Pyruvate + CoA + NAD+ <=> Acetyl-CoA + CO2 + NADH + H+ (R00209, EC 1.2.1.104). Catalysed by pyruvate dehydrogenase E1 component subunit alpha: BLM14_08400; pyruvate dehydrogenase E1 component subunit beta: BLM14_08405; dihydrolipoyl dehydrogenase: BLM14_07855, BLM14_08420, BLM14_19235; pyruvate dehydrogenase E2 component (dihydrolipoyllysine-residue acetyltransferase): BLM14_08410.
* Pyruvate <=> L-Cysteine. L-Cysteine + H2O <=> Hydrogen sulfide + Pyruvate + Ammonia (R00782, EC 4.4.1.13). Catalysed by cysteine-S-conjugate beta-lyase: BLM14_11035, BLM14_22450.
* L-Cystine <=> Thiocysteine. L-Cystine + H2O <=> Pyruvate + Ammonia + Thiocysteine (R02408, EC 4.4.1.13). Catalysed by cysteine-S-conjugate beta-lyase: BLM14_11035, BLM14_22450.
* L-Cysteate <=> 3-Sulfopyruvate. L-Cysteate + 2-Oxoglutarate <=> 3-Sulfopyruvate + L-Glutamate (R02433, EC 2.6.1.1). Catalysed by aspartate aminotransferase: BLM14_04240, BLM14_22935, BLM14_26355.
* Pyruvate <=> D-Alanine. D-Alanine + 2-Oxoglutarate <=> Pyruvate + D-Glutamate (R01148, EC 2.6.1.21). Catalysed by D-alanine transaminase: BLM14_08580, BLM14_26365.
* D-Alanine <=> D-Alanyl-D-alanine. ATP + 2 D-Alanine <=> ADP + Orthophosphate + D-Alanyl-D-alanine (R01150, EC 6.3.2.4). Catalysed by D-alanine-D-alanine ligase: BLM14_04855, BLM14_11510.
* Pyruvate <=> D-Alanine. D-Amino acid + Pyruvate <=> 2-Oxo acid + D-Alanine (R01344, EC 2.6.1.21). Catalysed by D-alanine transaminase: BLM14_08580, BLM14_26365.
* Pyruvate <=> Mercaptopyruvate. Mercaptopyruvate + Thioredoxin <=> Hydrogen sulfide + Pyruvate + Thioredoxin disulfide (R03105, EC 2.8.1.2). Catalysed by thiosulfate/3-mercaptopyruvate sulfurtransferase: sseA (BLM14_06930), BLM14_24835.
* D-Cysteine <=> Pyruvate. D-Cysteine + H2O <=> Hydrogen sulfide + Ammonia + Pyruvate (R01874, EC 4.4.1.15). Catalysed by D-cysteine desulfhydrase: BLM14_21855.
* 3-Sulfinylpyruvate <=> 3-Sulfino-L-alanine. 3-Sulfino-L-alanine + 2-Oxoglutarate <=> 3-Sulfinylpyruvate + L-Glutamate (R02619, EC 2.6.1.1). Catalysed by aspartate aminotransferase: BLM14_04240, BLM14_22935, BLM14_26355.
* L-Cysteine + [Enzyme]-cysteine <=> [Enzyme]-S-sulfanylcysteine. [Enzyme]-cysteine + L-Cysteine <=> [Enzyme]-S-sulfanylcysteine + L-Alanine (R07460, EC 2.8.1.7). Catalysed by cysteine desulfurase: BLM14_09755.
* Mercaptopyruvate <=> L-Cysteine. L-Cysteine + 2-Oxoglutarate <=> Mercaptopyruvate + Glutamate (R00896, EC 2.6.1.1). Catalysed by aspartate aminotransferase: BLM14_04240, BLM14_22935, BLM14_26355.
* Methylglyoxal <=> Hydroxyacetone. Methylglyoxal + NADH + H+ <=> Hydroxyacetone + NAD+ (R10718, EC 1.1.1.-). Catalysed by methylglyoxal reductase: BLM14_17370.
* Phosphoenolpyruvate <=> Pyruvate. Nucleoside triphosphate + Pyruvate <=> NDP + Phosphoenolpyruvate (R02320, EC 2.7.1.40). Catalysed by pyruvate kinase: BLM14_00990.
* Oxaloacetate <=> L-Aspartate. L-Aspartate + H2O + Oxygen <=> Oxaloacetate + Ammonia + Hydrogen peroxide (R00357, EC 1.4.3.16). Catalysed by L-aspartate oxidase: BLM14_11580.
* Glyoxylate <=> Glycolate. Glycolate + NAD+ <=> Glyoxylate + NADH + H+ (R00717, EC 1.1.1.26). Catalysed by glyoxylate reductase: BLM14_15660.
* 2-Oxoglutarate <=> Succinyl-CoA. 2-Oxoglutarate + CoA + NAD+ <=> Succinyl-CoA + CO2 + NADH + H+ (R08549, EC 1.2.1.105). Catalysed by 2-oxoglutarate dehydrogenase E1 component: BLM14_19210; dihydrolipoyl dehydrogenase: BLM14_07855, BLM14_08420, BLM14_19235; 2-oxoglutarate dehydrogenase E2 component (dihydrolipoamide succinyltransferase): BLM14_19215.
* D-Glutamate <=> D-Glutamine. D-Glutamine + H2O <=> D-Glutamate + Ammonia (R01579, EC 3.5.1.2). Catalysed by glutaminase: BLM14_06480; phosphoribosylformylglycinamidine synthase subunit PurQ / glutaminase: BLM14_06555.
* Long-chain acyl-[acyl-carrier protein] <=> 5'-Methylthioadenosine. Acyl-[acyl-carrier protein] + S-Adenosyl-L-methionine <=> Acyl-carrier protein + 5'-Methylthioadenosine + N-Acyl-L-homoserine lactone (R08940, EC 2.3.1.184). Catalysed by acyl homoserine lactone synthase: BLM14_27345.
* Succinate semialdehyde <=> 2,4-Dihydroxyhept-2-enedioate. Succinate semialdehyde + Pyruvate <=> 2,4-Dihydroxyhept-2-enedioate (R01647, EC 4.1.2.52). Catalysed by 4-hydroxy-2-oxoheptanedioate aldolase: BLM14_06585.
* 2-Hydroxy-6-oxoocta-2,4,7-trienoate <=> 3-Vinylcatechol. 3-Vinylcatechol + Oxygen <=> 2-Hydroxy-6-oxoocta-2,4,7-trienoate (R05404, EC 1.13.11.2). Catalysed by catechol 2,3-dioxygenase: BLM14_06620.
* 2-Methylpropanoyl-CoA <=> 2-Methylprop-2-enoyl-CoA. 2-Methylpropanoyl-CoA + Acceptor <=> 2-Methylprop-2-enoyl-CoA + Reduced acceptor (R02661, EC 1.3.8.7). Catalysed by acyl-CoA dehydrogenase: BLM14_08030.
* 2-Methylprop-2-enoyl-CoA <=> (S)-3-Hydroxyisobutyryl-CoA. 2-Methylprop-2-enoyl-CoA + H2O <=> (S)-3-Hydroxyisobutyryl-CoA (R04224, EC 4.2.1.17). Catalysed by enoyl-CoA hydratase: BLM14_15510; 3-hydroxyacyl-CoA dehydrogenase / enoyl-CoA hydratase / 3-hydroxybutyryl-CoA epimerase: BLM14_15070.
* (S)-3-Hydroxyisobutyrate <=> (S)-Methylmalonate semialdehyde. (S)-3-Hydroxyisobutyrate + NAD+ <=> (S)-Methylmalonate semialdehyde + NADH + H+ (R05066, EC 1.1.1.31). Catalysed by 3-hydroxyisobutyrate dehydrogenase: BLM14_05510.
* (S)-Methylmalonate semialdehyde <=> Propanoyl-CoA. (S)-Methylmalonate semialdehyde + CoA + NAD+ <=> Propanoyl-CoA + CO2 + NADH + H+ (R00935, EC 1.2.1.27). Catalysed by malonate-semialdehyde dehydrogenase (acetylating) / methylmalonate-semialdehyde dehydrogenase: BLM14_00645.
* (S)-Methylmalonate semialdehyde <=> Methylmalonate. (S)-Methylmalonate semialdehyde + NAD+ + H2O <=> Methylmalonate + NADH + H+ (R03869, EC 1.2.1.3). Catalysed by aldehyde dehydrogenase (NAD+): BLM14_07945, BLM14_08100, BLM14_14350, BLM14_20655, BLM14_23400.
* (S)-Methylmalonate semialdehyde <=> L-3-Aminoisobutanoate. L-Alanine + (S)-Methylmalonate semialdehyde <=> Pyruvate + L-3-Aminoisobutanoate (R04187, EC 2.6.1.18). Catalysed by beta-alanine--pyruvate transaminase: BLM14_17840, BLM14_30020.
* (S)-Methylmalonate semialdehyde <=> L-3-Aminoisobutanoate. L-3-Aminoisobutanoate + 2-Oxoglutarate <=> (S)-Methylmalonate semialdehyde + L-Glutamate (R04188, EC 2.6.1.22). Catalysed by 4-aminobutyrate aminotransferase / (S)-3-amino-2-methylpropionate transaminase / 5-aminovalerate transaminase: BLM14_26820.
* 2-Methylpropanoyl-CoA <=> [Dihydrolipoyllysine-residue (2-methylpropanoyl)transferase] S-(2-methylpropanoyl)dihydrolipoyllysine. 2-Methylpropanoyl-CoA + Enzyme N6-(dihydrolipoyl)lysine <=> CoA + [Dihydrolipoyllysine-residue (2-methylpropanoyl)transferase] S-(2-methylpropanoyl)dihydrolipoyllysine (R02662, EC 2.3.1.168). Catalysed by 2-oxoisovalerate dehydrogenase E2 component (dihydrolipoyl transacylase): BLM14_07850.
* D-Phenylalanine <=> Phenylpyruvate. D-Phenylalanine + H2O + Quinone <=> Phenylpyruvate + Ammonia + Hydroquinone (R01374, EC 1.4.5.1). Catalysed by D-amino-acid dehydrogenase: BLM14_13700, BLM14_17790, BLM14_20720, BLM14_25440.
* Phenylpyruvate <=> 2-Hydroxyphenylacetate. Phenylpyruvate + Oxygen <=> 2-Hydroxyphenylacetate + CO2 (R01372, EC 1.13.11.27). Catalysed by 4-hydroxyphenylpyruvate dioxygenase: BLM14_29015.
* D-Phenylalanine <=> Phenylpyruvate. D-Phenylalanine + 2-Oxoglutarate <=> Phenylpyruvate + D-Glutamate (R01582, EC 2.6.1.21). Catalysed by D-alanine transaminase: BLM14_08580, BLM14_26365.
* 2-Phenylacetamide <=> Phenylacetic acid. 2-Phenylacetamide + H2O <=> Phenylacetic acid + Ammonia (R02540, EC 3.5.1.4). Catalysed by amidase: BLM14_03080.
* 3-Fumarylpyruvate <=> Fumarate + Pyruvate. 3-Fumarylpyruvate + H2O <=> Fumarate + Pyruvate (R01085, EC 3.7.1.20). Catalysed by fumarylpyruvate hydrolase: BLM14_06700.
* L-Phenylalanine <=> N-Acetyl-L-phenylalanine. Acetyl-CoA + L-Phenylalanine <=> CoA + N-Acetyl-L-phenylalanine (R00693, EC 2.3.1.53). Catalysed by L-phenylalanine/L-methionine N-acetyltransferase: BLM14_06385.
* L-Phenylalanine <=> Phenethylamine. L-Phenylalanine <=> Phenethylamine + CO2 (R00699, EC 4.1.1.28). Catalysed by aromatic-L-amino-acid/L-tryptophan decarboxylase: BLM14_09890.
* L-Phenylalanine <=> L-Tyrosine. Tetrahydrobiopterin + L-Phenylalanine + Oxygen <=> Dihydrobiopterin + L-Tyrosine + H2O (R01795, EC 1.14.16.1). Catalysed by phenylalanine-4-hydroxylase: BLM14_15905.
* Itaconate <=> Itaconyl-CoA. ATP + Itaconate + CoA <=> ADP + Orthophosphate + Itaconyl-CoA (R02404, EC 6.2.1.5). Catalysed by succinyl-CoA synthetase alpha subunit: BLM14_19205; succinyl-CoA synthetase beta subunit: BLM14_19200.
* Glycerone phosphate <=> Methylglyoxal. Glycerone phosphate <=> Methylglyoxal + Orthophosphate (R01016, EC 4.2.3.3). Catalysed by methylglyoxal synthase: BLM14_18190.
* 2-Deoxy-5-keto-D-gluconic acid 6-phosphate <=> 2-Deoxy-5-keto-D-gluconic acid. 2-Deoxy-5-keto-D-gluconic acid + ATP <=> 2-Deoxy-5-keto-D-gluconic acid 6-phosphate + ADP (R05661, EC 2.7.1.92). Catalysed by 5-dehydro-2-deoxygluconokinase: BLM14_03395, BLM14_07690.
* D-Fructose 6-phosphate <=> D-Fructose 1,6-bisphosphate. Diphosphate + D-Fructose 6-phosphate <=> Orthophosphate + D-Fructose 1,6-bisphosphate (R00764, EC 2.7.1.90). Catalysed by ATP-dependent phosphofructokinase / diphosphate-dependent phosphofructokinase: BLM14_27935.
* D-Ribulose 5-phosphate <=> D-Ribulose. ATP + D-Ribulose <=> ADP + D-Ribulose 5-phosphate (R01526, EC 2.7.1.47). Catalysed by D-ribulokinase: BLM14_16830, BLM14_20885.
* D-Ribulose <=> Ribitol. Ribitol + NAD+ <=> D-Ribulose + NADH + H+ (R01895, EC 1.1.1.56). Catalysed by ribitol 2-dehydrogenase: BLM14_20890.
* GTP <=> GMP. GTP + H2O <=> GMP + Diphosphate (R00426, EC 3.6.1.9). Catalysed by nucleoside triphosphate diphosphatase: BLM14_08595.
* GTP <=> Guanosine 3'-diphosphate 5'-triphosphate. ATP + GTP <=> AMP + Guanosine 3'-diphosphate 5'-triphosphate (R00429, EC 2.7.6.5). Catalysed by GTP diphosphokinase / guanosine-3',5'-bis(diphosphate) 3'-diphosphatase: BLM14_11645.
* Guanosine 3'-diphosphate 5'-triphosphate <=> Guanosine 3',5'-bis(diphosphate). Guanosine 3'-diphosphate 5'-triphosphate + H2O <=> Guanosine 3',5'-bis(diphosphate) + Orthophosphate (R03409, EC 3.6.1.11, 3.6.1.40). Catalysed by exopolyphosphatase / guanosine-5'-triphosphate,3'-diphosphate pyrophosphatase: BLM14_10990, BLM14_13655.
* Guanosine 3',5'-bis(diphosphate) <=> GDP. Guanosine 3',5'-bis(diphosphate) + H2O <=> GDP + Diphosphate (R00336, EC 3.1.7.2). Catalysed by GTP diphosphokinase / guanosine-3',5'-bis(diphosphate) 3'-diphosphatase: BLM14_11645.
* GDP <=> GTP. GTP + Pyruvate <=> GDP + Phosphoenolpyruvate (R00430, EC 2.7.1.40). Catalysed by pyruvate kinase: BLM14_00990.
* GTP <=> 3',5'-Cyclic GMP. GTP <=> 3',5'-Cyclic GMP + Diphosphate (R00434, EC 4.6.1.1). Catalysed by adenylate cyclase: BLM14_04475, BLM14_04485, BLM14_05885, BLM14_08600, BLM14_09950, BLM14_10600, BLM14_10700, BLM14_11895, BLM14_16115, BLM14_16190, BLM14_16550, BLM14_18440, BLM14_20010, BLM14_22275, BLM14_22290, BLM14_22490, BLM14_23025, BLM14_23050, BLM14_23340, BLM14_23395, BLM14_29750.
* Guanine <=> GMP. GMP + Diphosphate <=> Guanine + 5-Phospho-alpha-D-ribose 1-diphosphate (R01229, EC 2.4.2.22, 2.4.2.8). Catalysed by hypoxanthine phosphoribosyltransferase: BLM14_02205; xanthine phosphoribosyltransferase: BLM14_06825.
* Xanthine <=> Xanthosine 5'-phosphate. Xanthosine 5'-phosphate + Diphosphate <=> Xanthine + 5-Phospho-alpha-D-ribose 1-diphosphate (R02142, EC 2.4.2.22, 2.4.2.8). Catalysed by hypoxanthine phosphoribosyltransferase: BLM14_02205; xanthine phosphoribosyltransferase: BLM14_06825.
* Xanthosine 5'-phosphate <=> Xanthosine. Xanthosine 5'-phosphate + H2O <=> Xanthosine + Orthophosphate (R02719, EC 3.1.3.5). Catalysed by 5'/3'-nucleotidase: BLM14_07570; 5'-nucleotidase / UDP-sugar diphosphatase: BLM14_02985.
* Xanthosine <=> Xanthine. Xanthosine + Orthophosphate <=> Xanthine + alpha-D-Ribose 1-phosphate (R02297, EC 2.4.2.1). Catalysed by purine-nucleoside phosphorylase: BLM14_17035.
* dGTP <=> dGMP. dGTP + H2O <=> dGMP + Diphosphate (R01855, EC 3.6.1.-). Catalysed by XTP/dITP diphosphohydrolase: BLM14_17960.
* dGTP <=> Deoxyguanosine. dGTP + H2O <=> Deoxyguanosine + Triphosphate (R01856, EC 3.1.5.1). Catalysed by dGTPase: BLM14_07510.
* Deoxyguanosine <=> dGMP. dGMP + H2O <=> Deoxyguanosine + Orthophosphate (R01968, EC 3.1.3.5, 3.1.3.89). Catalysed by 5'/3'-nucleotidase: BLM14_07570; 5'-nucleotidase: BLM14_11540; 5'-nucleotidase / UDP-sugar diphosphatase: BLM14_02985.
* Deoxyguanosine <=> Guanine. Deoxyguanosine + Orthophosphate <=> Guanine + 2-Deoxy-D-ribose 1-phosphate (R01969, EC 2.4.2.1). Catalysed by purine-nucleoside phosphorylase: BLM14_17035.
* Dihydrofolate <=> Folate. Dihydrofolate + NAD+ <=> Folate + NADH + H+ (R02235, EC 1.5.1.3). Catalysed by dihydrofolate reductase: BLM14_05080.
* Folate <=> Tetrahydrofolate. Tetrahydrofolate + 2 NAD+ <=> Folate + 2 NADH + 2 H+ (R00937, EC 1.5.1.3). Catalysed by dihydrofolate reductase: BLM14_05080.
* Tetrahydrofolate <=> 10-Formyltetrahydrofolate. 10-Formyltetrahydrofolate + H2O <=> Formate + Tetrahydrofolate (R00944, EC 3.5.1.10). Catalysed by formyltetrahydrofolate deformylase: BLM14_01730, BLM14_03300, BLM14_24660, BLM14_26230, BLM14_27220.
